Methane metabolism in Enterococcus faecalis str. Symbioflor 1
Subsystem of Path2Models BMID000000142504, a genome-scale metabolic model of Enterococcus faecalis str. Symbioflor 1. It holds 18 reactions and 27 genes.
The model assigns no subsystems; reactions are grouped by the KEGG pathway of their KEGG reaction, so a group may be only a fragment of its pathway. Arrows are two-way because the pipeline did not curate directions.

1. D-fructose-1,6-bisphosphate D-glyceraldehyde-3-phosphate-lyase (glycerone-phosphate-forming), EC 4.1.2.13
   D-fructofuranose 1,6-bisphosphate(4-) ⇌ D-glyceraldehyde 3-phosphate + glycerone phosphate  (intracellular)
   Genes: EFS1_0995
   KEGG R01068, R01070

2. ATP:glycerone phosphotransferase, EC 2.7.1.29
   H(+) + ADP + glycerone phosphate ⇌ ATP + glycerone  (intracellular)
   Genes: EFS1_1180 or EFS1_1181
   KEGG R01011

3. 2-Phospho-D-glycerate 2,3-phosphomutase, EC 5.4.2.1, 5.4.2.4
   3-phospho-D-glycerate ⇌ 2-phospho-D-glycerate  (intracellular)
   Genes: EFS1_0138 or EFS1_0212 or EFS1_0468 or EFS1_1958 or EFS1_2133 or EFS1_2417
   KEGG R01518

4. 2-phospho-D-glycerate hydro-lyase (phosphoenolpyruvate-forming), EC 4.2.1.11
   H2O + phosphoenolpyruvate ⇌ 2-phospho-D-glycerate  (intracellular)
   Genes: EFS1_1684
   KEGG R00658

5. ATP:D-fructose-6-phosphate 1-phosphotransferase, EC 2.7.1.11
   H(+) + D-fructofuranose 1,6-bisphosphate(4-) + ADP ⇌ ATP + beta-D-fructofuranose 6-phosphate(2-)  (intracellular)
   Genes: EFS1_0873 or EFS1_1257
   KEGG R00756, R04779

6. D-Fructose-1,6-bisphosphate 1-phosphohydrolase, EC 3.1.3.11
   H2O + D-fructofuranose 1,6-bisphosphate(4-) ⇌ beta-D-fructofuranose 6-phosphate(2-) + phosphate  (intracellular)
   Genes: EFS1_1257 or EFS1_0873
   KEGG R00762, R04780

7. acetyl-CoA:phosphate acetyltransferase, EC 2.3.1.8
   CoA + acetyl phosphate(2-) ⇌ acetyl-CoA(4-) + phosphate  (intracellular)
   Genes: EFS1_0774
   KEGG R00230

8. pyruvate:ferredoxin 2-oxidoreductase (CoA-acetylating), EC 1.2.7.-, 1.2.7.1
   H(+) + CO(2) + reduced ferredoxin + acetyl-CoA(4-) ⇌ CoA + oxidized ferredoxin + pyruvate  (intracellular)
   Genes: EFS1_1172 or EFS1_1173 or EFS1_1174 or EFS1_1175 or EFS1_1373 or EFS1_1417 or EFS1_1758 or EFS1_2037
   KEGG R01196

9. ATP:pyruvate,water phosphotransferase, EC 2.7.9.2
   H2O + pyruvate + ATP ⇌ 2 H(+) + AMP + phosphoenolpyruvate + phosphate  (intracellular)
   Genes: EFS1_0874
   KEGG R00199

10. ATP:acetate phosphotransferase, EC 2.7.2.1, 2.7.2.15
   acetyl phosphate(2-) + ADP ⇌ acetate + ATP  (intracellular)
   Genes: EFS1_1705
   KEGG R00315

11. Methanol:oxygen oxidereductase, EC 1.1.3.13
   hydrogen peroxide + formaldehyde ⇌ methanol + dioxygen  (intracellular)
   Genes: EFS1_1352
   KEGG R00608

12. methanol:NAD+ oxidoreductase, EC 1.1.1.244
   H(+) + NADH(2-) + formaldehyde ⇌ methanol + NAD(+)  (intracellular)
   Genes: EFS1_1352
   KEGG R00605

13. methanol:ferricytochrome-c oxidoreductase, EC 1.1.2.7
   2 H(+) + 2 ferrocytochrome c + formaldehyde ⇌ methanol + 2 ferricytochrome c  (intracellular)
   Genes: EFS1_1352
   KEGG R01146

14. Formate:NAD+ oxidoreductase, EC 1.2.1.2
   formate + NAD(+) ⇌ NADH(2-) + CO(2)  (intracellular)
   Genes: EFS1_1215 or EFS1_1216
   KEGG R00519

15. formate:NADP+ oxidoreductase, EC 1.2.1.2, 1.2.1.43
   formate + NADP(+) ⇌ CO(2) + NADPH  (intracellular)
   Genes: EFS1_1215 or EFS1_1216
   KEGG R00134

16. 5,10-Methylenetetrahydrofolate:glycine hydroxymethyltransferase, EC 2.1.2.1
   (6R)-5,10-methylenetetrahydrofolate + H2O + glycine ⇌ L-serine + (6S)-5,6,7,8-tetrahydrofolate  (intracellular)
   Genes: EFS1_2030
   KEGG R00945

17. 5,10-methylenetetrahydromethanopterin:glycine hydroxymethyltransferase, EC 2.1.2.-, 2.1.2.1
   H2O + glycine + 5,10-methylenetetrahydromethanopterin(3-) ⇌ L-serine + 5,6,7,8-tetrahydromethanopterin(3-)  (intracellular)
   Genes: EFS1_2030
   KEGG R09099

18. L-Serine:glyoxylate aminotransferase, EC 2.6.1.45
   L-serine + glyoxylate ⇌ glycine + 3-hydroxypyruvate  (intracellular)
   Genes: EFS1_2030
   KEGG R00588

Genes: EFS1_0995, EFS1_1684, EFS1_0138, EFS1_0212, EFS1_0468, EFS1_1958, EFS1_2133, EFS1_2417, EFS1_0873, EFS1_1257, EFS1_2030, EFS1_0774, EFS1_1705, EFS1_1180, EFS1_1181, EFS1_1215, EFS1_1216, EFS1_1352, EFS1_1172, EFS1_1173, EFS1_1174, EFS1_1175, EFS1_1373, EFS1_1417, EFS1_1758, EFS1_2037, EFS1_0874